# Biosynthesis of amino acids - Dietzia sp. oral taxon 368
KEGG pathway dit01230
Organism: Dietzia sp. oral taxon 368 (Prokaryotes > Bacteria > Actinomycetota > Dietzia)
Derived from the reference map by orthology, which does not show that the pathway is active here.
Class: Pathway map

Valine/isoleucine biosynthesis, pyruvate => valine / 2-oxobutanoate => isoleucine (module M00019, complete in this genome)
1) Pyruvate => (S)-2-Acetolactate. (S)-2-Acetolactate + CO2 <=> 2 Pyruvate (R00226, EC 2.2.1.6). Catalysed by acetolactate synthase I/II/III large subunit: C3V38_15315; acetolactate synthase I/III small subunit: C3V38_15310.
2) (S)-2-Acetolactate <=> 3-Hydroxy-3-methyl-2-oxobutanoic acid (R05071, EC 1.1.1.86). Catalysed by ketol-acid reductoisomerase: C3V38_15305.
3) 3-Hydroxy-3-methyl-2-oxobutanoic acid => (R)-2,3-Dihydroxy-3-methylbutanoate. (R)-2,3-Dihydroxy-3-methylbutanoate + NADP+ <=> 3-Hydroxy-3-methyl-2-oxobutanoic acid + NADPH + H+ (R04440, EC 1.1.1.86). Catalysed by ketol-acid reductoisomerase: C3V38_15305.
  Alternative to steps 2-3: (S)-2-Acetolactate => (R)-2,3-Dihydroxy-3-methylbutanoate. (R)-2,3-Dihydroxy-3-methylbutanoate + NADP+ <=> (S)-2-Acetolactate + NADPH + H+ (R04439, EC 1.1.1.86). Catalysed by ketol-acid reductoisomerase: C3V38_15305.
4) (R)-2,3-Dihydroxy-3-methylbutanoate => 3-Methyl-2-oxobutanoic acid. (R)-2,3-Dihydroxy-3-methylbutanoate <=> 3-Methyl-2-oxobutanoic acid + H2O (R04441, EC 4.2.1.9). Catalysed by dihydroxy-acid dehydratase: ilvD (C3V38_00120), C3V38_15330.
5) 3-Methyl-2-oxobutanoic acid <=> L-Valine. L-Valine + 2-Oxoglutarate <=> 3-Methyl-2-oxobutanoic acid + L-Glutamate (R01214, EC 2.6.1.42). Catalysed by branched-chain amino acid aminotransferase: C3V38_11935.
6) New starting compound: 2-Oxobutanoate => (S)-2-Aceto-2-hydroxybutanoate. Pyruvate + 2-Oxobutanoate <=> (S)-2-Aceto-2-hydroxybutanoate + CO2 (R08648, EC 2.2.1.6). Catalysed by acetolactate synthase I/II/III large subunit: C3V38_15315; acetolactate synthase I/III small subunit: C3V38_15310.
7) (S)-2-Aceto-2-hydroxybutanoate <=> (R)-3-Hydroxy-3-methyl-2-oxopentanoate (R05069, EC 1.1.1.86). Catalysed by ketol-acid reductoisomerase: C3V38_15305.
8) (R)-3-Hydroxy-3-methyl-2-oxopentanoate => (R)-2,3-Dihydroxy-3-methylpentanoate. (R)-2,3-Dihydroxy-3-methylpentanoate + NADP+ <=> (R)-3-Hydroxy-3-methyl-2-oxopentanoate + NADPH + H+ (R05068, EC 1.1.1.86). Catalysed by ketol-acid reductoisomerase: C3V38_15305.
9) (R)-2,3-Dihydroxy-3-methylpentanoate => (S)-3-Methyl-2-oxopentanoic acid. (R)-2,3-Dihydroxy-3-methylpentanoate <=> (S)-3-Methyl-2-oxopentanoic acid + H2O (R05070, EC 4.2.1.9). Catalysed by dihydroxy-acid dehydratase: ilvD, C3V38_15330.
10) (S)-3-Methyl-2-oxopentanoic acid <=> L-Isoleucine. L-Isoleucine + 2-Oxoglutarate <=> (S)-3-Methyl-2-oxopentanoic acid + L-Glutamate (R02199, EC 2.6.1.42). Catalysed by branched-chain amino acid aminotransferase: C3V38_11935.

Lysine biosynthesis, succinyl-DAP pathway, aspartate => lysine (module M00016, complete in this genome)
1) L-Aspartate => 4-Phospho-L-aspartate. ATP + L-Aspartate <=> ADP + 4-Phospho-L-aspartate (R00480, EC 2.7.2.4). Catalysed by aspartate kinase: C3V38_08190.
2) 4-Phospho-L-aspartate => L-Aspartate 4-semialdehyde. L-Aspartate 4-semialdehyde + Orthophosphate + NADP+ <=> 4-Phospho-L-aspartate + NADPH + H+ (R02291, EC 1.2.1.11). Catalysed by aspartate-semialdehyde dehydrogenase: C3V38_08205.
3) L-Aspartate 4-semialdehyde => (2S,4S)-4-Hydroxy-2,3,4,5-tetrahydrodipicolinate. L-Aspartate 4-semialdehyde + Pyruvate <=> (2S,4S)-4-Hydroxy-2,3,4,5-tetrahydrodipicolinate + H2O (R10147, EC 4.3.3.7). Catalysed by 4-hydroxy-tetrahydrodipicolinate synthase: dapA (C3V38_04780), C3V38_05520, dapA (C3V38_14725).
4) (2S,4S)-4-Hydroxy-2,3,4,5-tetrahydrodipicolinate => 2,3,4,5-Tetrahydrodipicolinate. 2,3,4,5-Tetrahydrodipicolinate + NAD+ + H2O <=> (2S,4S)-4-Hydroxy-2,3,4,5-tetrahydrodipicolinate + NADH + H+ (R04198, EC 1.17.1.8). Catalysed by 4-hydroxy-tetrahydrodipicolinate reductase: C3V38_14745. Alternatively: 2,3,4,5-Tetrahydrodipicolinate + NADP+ + H2O <=> (2S,4S)-4-Hydroxy-2,3,4,5-tetrahydrodipicolinate + NADPH + H+ (R04199, EC 1.17.1.8). Catalysed by 4-hydroxy-tetrahydrodipicolinate reductase: C3V38_14745.
5) 2,3,4,5-Tetrahydrodipicolinate => N-Succinyl-2-L-amino-6-oxoheptanedioate. Succinyl-CoA + 2,3,4,5-Tetrahydrodipicolinate + H2O <=> CoA + N-Succinyl-2-L-amino-6-oxoheptanedioate (R04365, EC 2.3.1.117). Catalysed by 2,3,4,5-tetrahydropyridine-2,6-dicarboxylate N-succinyltransferase: dapD (C3V38_15785).
6) N-Succinyl-2-L-amino-6-oxoheptanedioate => N-Succinyl-LL-2,6-diaminoheptanedioate. N-Succinyl-LL-2,6-diaminoheptanedioate + 2-Oxoglutarate <=> N-Succinyl-2-L-amino-6-oxoheptanedioate + L-Glutamate (R04475, EC 2.6.1.17). Catalysed by acetylornithine/N-succinyldiaminopimelate aminotransferase: C3V38_12900; N-succinyldiaminopimelate aminotransferase: C3V38_04540.
7) N-Succinyl-LL-2,6-diaminoheptanedioate => LL-2,6-Diaminoheptanedioate. N-Succinyl-LL-2,6-diaminoheptanedioate + H2O <=> Succinate + LL-2,6-Diaminoheptanedioate (R02734, EC 3.5.1.18). Catalysed by succinyl-diaminopimelate desuccinylase: C3V38_15780.
8) LL-2,6-Diaminoheptanedioate <=> meso-2,6-Diaminoheptanedioate (R02735, EC 5.1.1.7). Catalysed by diaminopimelate epimerase: C3V38_14625.
9) meso-2,6-Diaminoheptanedioate => L-Lysine. meso-2,6-Diaminoheptanedioate <=> L-Lysine + CO2 (R00451, EC 4.1.1.20). Catalysed by diaminopimelate decarboxylase: lysA (C3V38_15585).

Glycolysis, core module involving three-carbon compounds (module M00002, complete in this genome)
1) Glycerone phosphate <=> D-Glyceraldehyde 3-phosphate. D-Glyceraldehyde 3-phosphate <=> Glycerone phosphate (R01015, EC 5.3.1.1). Catalysed by triosephosphate isomerase (TIM): C3V38_14095.
2) D-Glyceraldehyde 3-phosphate <=> 3-Phospho-D-glyceroyl phosphate. D-Glyceraldehyde 3-phosphate + Orthophosphate + NAD+ <=> 3-Phospho-D-glyceroyl phosphate + NADH + H+ (R01061, EC 1.2.1.12). Catalysed by glyceraldehyde 3-phosphate dehydrogenase (phosphorylating): gap (C3V38_14105).
3) 3-Phospho-D-glyceroyl phosphate <=> 3-Phospho-D-glycerate. ATP + 3-Phospho-D-glycerate <=> ADP + 3-Phospho-D-glyceroyl phosphate (R01512, EC 2.7.2.3). Catalysed by phosphoglycerate kinase: pgk (C3V38_14100).
4) 3-Phospho-D-glycerate <=> 2-Phospho-D-glycerate. 2-Phospho-D-glycerate <=> 3-Phospho-D-glycerate (R01518, EC 5.4.2.11). Catalysed by 2,3-bisphosphoglycerate-dependent phosphoglycerate mutase: gpmA (C3V38_03170).
5) 2-Phospho-D-glycerate <=> Phosphoenolpyruvate. 2-Phospho-D-glycerate <=> Phosphoenolpyruvate + H2O (R00658, EC 4.2.1.11). Catalysed by enolase 1/2/3: C3V38_00700.
6) Phosphoenolpyruvate => Pyruvate. ATP + Pyruvate <=> ADP + Phosphoenolpyruvate (R00200, EC 2.7.1.40). Catalysed by pyruvate kinase: pyk (C3V38_12640).

Threonine biosynthesis, aspartate => homoserine => threonine (module M00018, complete in this genome)
1) L-Aspartate => 4-Phospho-L-aspartate. Reaction R00480 (C3V38_08190), as in step 1 of module M00016.
2) 4-Phospho-L-aspartate => L-Aspartate 4-semialdehyde. Reaction R02291 (C3V38_08205), as in step 2 of module M00016.
3) L-Aspartate 4-semialdehyde => L-Homoserine. L-Homoserine + NAD+ <=> L-Aspartate 4-semialdehyde + NADH + H+ (R01773, EC 1.1.1.3). Catalysed by homoserine dehydrogenase: C3V38_15580. Alternatively: L-Homoserine + NADP+ <=> L-Aspartate 4-semialdehyde + NADPH + H+ (R01775, EC 1.1.1.3). Catalysed by homoserine dehydrogenase: C3V38_15580.
4) L-Homoserine => O-Phospho-L-homoserine. ATP + L-Homoserine <=> ADP + O-Phospho-L-homoserine (R01771, EC 2.7.1.39). Catalysed by homoserine kinase: C3V38_15570.
5) O-Phospho-L-homoserine => L-Threonine. O-Phospho-L-homoserine + H2O <=> L-Threonine + Orthophosphate (R01466, EC 4.2.3.1). Catalysed by threonine synthase: C3V38_15575.

Ornithine biosynthesis, glutamate => ornithine (module M00028, complete in this genome)
1) L-Glutamate => N-Acetyl-L-glutamate. Acetyl-CoA + L-Glutamate <=> CoA + N-Acetyl-L-glutamate (R00259, EC 2.3.1.1). Catalysed by glutamate N-acetyltransferase / amino-acid N-acetyltransferase: C3V38_04305; N-acetylglutamate synthase: C3V38_03440.
2) N-Acetyl-L-glutamate => N-Acetyl-L-glutamate 5-phosphate. ATP + N-Acetyl-L-glutamate <=> ADP + N-Acetyl-L-glutamate 5-phosphate (R02649, EC 2.7.2.8). Catalysed by acetylglutamate kinase: argB (C3V38_12895).
3) N-Acetyl-L-glutamate 5-phosphate => N-Acetyl-L-glutamate 5-semialdehyde. N-Acetyl-L-glutamate 5-semialdehyde + Orthophosphate + NADP+ <=> N-Acetyl-L-glutamate 5-phosphate + NADPH + H+ (R03443, EC 1.2.1.38). Catalysed by N-acetyl-gamma-glutamyl-phosphate reductase: C3V38_12885.
4) N-Acetyl-L-glutamate 5-semialdehyde => N-Acetylornithine. N-Acetylornithine + 2-Oxoglutarate <=> N-Acetyl-L-glutamate 5-semialdehyde + L-Glutamate (R02283, EC 2.6.1.11). Catalysed by acetylornithine/N-succinyldiaminopimelate aminotransferase: C3V38_12900.
5) N-Acetylornithine => L-Ornithine. N-Acetylornithine + L-Glutamate <=> L-Ornithine + N-Acetyl-L-glutamate (R02282, EC 2.3.1.35). Catalysed by glutamate N-acetyltransferase / amino-acid N-acetyltransferase: C3V38_04305.

Pentose phosphate pathway, non-oxidative phase, fructose-6P => ribose-5P (module M00007, complete in this genome)
1) D-Fructose 6-phosphate + D-Glyceraldehyde 3-phosphate <=> D-Erythrose 4-phosphate + D-Xylulose 5-phosphate (R01067, EC 2.2.1.1). Catalysed by transketolase: C3V38_14065.
2) D-Erythrose 4-phosphate + D-Fructose 6-phosphate <=> Sedoheptulose 7-phosphate + D-Glyceraldehyde 3-phosphate. Sedoheptulose 7-phosphate + D-Glyceraldehyde 3-phosphate <=> D-Erythrose 4-phosphate + D-Fructose 6-phosphate (R08575, EC 2.2.1.2). Catalysed by transaldolase: tal (C3V38_14070).
3) Sedoheptulose 7-phosphate + D-Glyceraldehyde 3-phosphate <=> D-Ribose 5-phosphate + D-Xylulose 5-phosphate (R01641, EC 2.2.1.1). Catalysed by transketolase: C3V38_14065.
4) D-Xylulose 5-phosphate <=> D-Ribulose 5-phosphate. D-Ribulose 5-phosphate <=> D-Xylulose 5-phosphate (R01529, EC 5.1.3.1). Catalysed by ribulose-phosphate 3-epimerase: rpe (C3V38_14155).
5) D-Ribulose 5-phosphate <=> D-Ribose 5-phosphate. D-Ribose 5-phosphate <=> D-Ribulose 5-phosphate (R01056, EC 5.3.1.6). Catalysed by ribose 5-phosphate isomerase B: C3V38_11305.

Serine biosynthesis, glycerate-3P => serine (module M00020, complete in this genome)
1) 3-Phospho-D-glycerate <=> 3-Phosphonooxypyruvate. 3-Phospho-D-glycerate + NAD+ <=> 3-Phosphonooxypyruvate + NADH + H+ (R01513, EC 1.1.1.95). Catalysed by D-3-phosphoglycerate dehydrogenase / 2-oxoglutarate reductase: C3V38_15285.
2) 3-Phosphonooxypyruvate <=> O-Phospho-L-serine. O-Phospho-L-serine + 2-Oxoglutarate <=> 3-Phosphonooxypyruvate + L-Glutamate (R04173, EC 2.6.1.52). Catalysed by phosphoserine aminotransferase: C3V38_10085.
3) O-Phospho-L-serine => L-Serine. O-Phospho-L-serine + H2O <=> L-Serine + Orthophosphate (R00582, EC 3.1.3.3). Catalysed by phosphoserine phosphatase: serB (C3V38_11025).

Citrate cycle, first carbon oxidation, oxaloacetate => 2-oxoglutarate (module M00010, complete in this genome)
1) Oxaloacetate + Acetyl-CoA => Citrate. Citrate + CoA <=> Acetyl-CoA + H2O + Oxaloacetate (R00351, EC 2.3.3.1). Catalysed by citrate synthase: gltA (C3V38_10095).
2) Citrate => Isocitrate. Citrate <=> cis-Aconitate + H2O (R01325, EC 4.2.1.3). Catalysed by aconitate hydratase: acnA (C3V38_02495), acnA (C3V38_13905). Then: Isocitrate <=> cis-Aconitate + H2O (R01900, EC 4.2.1.3). Catalysed by aconitate hydratase: acnA. Alternatively: Citrate <=> Isocitrate (R01324, EC 4.2.1.3). Catalysed by aconitate hydratase: acnA.
3) Isocitrate => 2-Oxoglutarate. Isocitrate + NADP+ <=> Oxalosuccinate + NADPH + H+ (R01899, EC 1.1.1.42). Catalysed by isocitrate dehydrogenase: C3V38_00185, C3V38_10390. Then: Oxalosuccinate <=> 2-Oxoglutarate + CO2 (R00268, EC 1.1.1.42). Catalysed by isocitrate dehydrogenase: C3V38_00185, C3V38_10390. Alternatively: Isocitrate + NADP+ <=> 2-Oxoglutarate + CO2 + NADPH + H+ (R00267, EC 1.1.1.42). Catalysed by isocitrate dehydrogenase: C3V38_00185, C3V38_10390.

Proline biosynthesis, glutamate => proline (module M00015, complete in this genome)
1) L-Glutamate => L-Glutamyl 5-phosphate. ATP + L-Glutamate <=> ADP + L-Glutamyl 5-phosphate (R00239, EC 2.7.2.11). Catalysed by glutamate 5-kinase: C3V38_11415.
2) L-Glutamyl 5-phosphate => L-Glutamate 5-semialdehyde. L-Glutamate 5-semialdehyde + Orthophosphate + NADP+ <=> L-Glutamyl 5-phosphate + NADPH + H+ (R03313, EC 1.2.1.41). Catalysed by glutamate-5-semialdehyde dehydrogenase: C3V38_11465.
3) L-Glutamate 5-semialdehyde => (S)-1-Pyrroline-5-carboxylate. L-Glutamate 5-semialdehyde <=> (S)-1-Pyrroline-5-carboxylate + H2O (R03314). Non-enzymatic.
4) (S)-1-Pyrroline-5-carboxylate => L-Proline. L-Proline + NADP+ <=> (S)-1-Pyrroline-5-carboxylate + NADPH + H+ (R01251, EC 1.5.1.2). Catalysed by pyrroline-5-carboxylate reductase: proC (C3V38_03140).

Arginine biosynthesis, ornithine => arginine (module M00844, complete in this genome)
1) Carbamoyl phosphate + L-Ornithine => L-Citrulline. Carbamoyl phosphate + L-Ornithine <=> Orthophosphate + L-Citrulline (R01398, EC 2.1.3.3). Catalysed by ornithine carbamoyltransferase: argF (C3V38_12905).
2) L-Citrulline + L-Aspartate => N-(L-Arginino)succinate. ATP + L-Citrulline + L-Aspartate <=> AMP + Diphosphate + N-(L-Arginino)succinate (R01954, EC 6.3.4.5). Catalysed by argininosuccinate synthase: C3V38_12915.
3) N-(L-Arginino)succinate => L-Arginine + Fumarate. N-(L-Arginino)succinate <=> Fumarate + L-Arginine (R01086, EC 4.3.2.1). Catalysed by argininosuccinate lyase: argH (C3V38_12920).

Cysteine biosynthesis, serine => cysteine (module M00021, complete in this genome)
1) L-Serine => O-Acetyl-L-serine. L-Serine + Acetyl-CoA <=> O-Acetyl-L-serine + CoA (R00586, EC 2.3.1.30). Catalysed by serine O-acetyltransferase: C3V38_04755, cysE (C3V38_07315).
2) O-Acetyl-L-serine + Hydrogen sulfide => L-Cysteine. O-Acetyl-L-serine + Hydrogen sulfide <=> L-Cysteine + Acetate (R00897, EC 2.5.1.47). Catalysed by cysteine synthase: cysK (C3V38_07320).

Methionine biosynthesis, aspartate => homoserine => methionine (module M00017, partly present)
1) L-Aspartate => 4-Phospho-L-aspartate. Reaction R00480 (C3V38_08190), as in step 1 of module M00016.
2) 4-Phospho-L-aspartate => L-Aspartate 4-semialdehyde. Reaction R02291 (C3V38_08205), as in step 2 of module M00016.
3) L-Aspartate 4-semialdehyde => L-Homoserine. Reaction R01773 (C3V38_15580), as in step 3 of module M00018. Alternatively: Reaction R01775 (C3V38_15580), as in step 3 of module M00018.
4) L-Homoserine => O-Succinyl-L-homoserine. Succinyl-CoA + L-Homoserine <=> CoA + O-Succinyl-L-homoserine (R01777, EC 2.3.1.46). Catalysed by homoserine O-acetyltransferase/O-succinyltransferase: C3V38_10380.
5) O-Succinyl-L-homoserine => L-Cystathionine. Reaction R03260. No gene is listed for this step.
6) From the product of step 3: L-Homoserine => O-Phospho-L-homoserine. Reaction R01771 (C3V38_15570), as in step 4 of module M00018.
7) O-Phospho-L-homoserine => L-Cystathionine. Reaction R13363. No gene is listed for this step.
8) L-Cystathionine => L-Homocysteine. L-Cystathionine + H2O <=> L-Homocysteine + Ammonia + Pyruvate (R01286, EC 4.4.1.13). Catalysed by cysteine-S-conjugate beta-lyase: C3V38_09965.
9) L-Homocysteine => L-Methionine. 5-Methyltetrahydrofolate + L-Homocysteine <=> Tetrahydrofolate + L-Methionine (R00946, EC 2.1.1.13). Catalysed by 5-methyltetrahydrofolate--homocysteine methyltransferase: metH (C3V38_13750). Alternatively: 5-Methyltetrahydropteroyltri-L-glutamate + L-Homocysteine <=> Tetrahydropteroyltri-L-glutamate + L-Methionine (R04405, EC 2.1.1.14). Catalysed by 5-methyltetrahydropteroyltriglutamate--homocysteine methyltransferase: C3V38_00240, C3V38_03290.

Histidine biosynthesis, PRPP => histidine (module M00026, partly present)
1) 5-Phospho-alpha-D-ribose 1-diphosphate => 1-(5-Phospho-D-ribosyl)-ATP. 1-(5-Phospho-D-ribosyl)-ATP + Diphosphate <=> ATP + 5-Phospho-alpha-D-ribose 1-diphosphate (R01071, EC 2.4.2.17). Catalysed by ATP phosphoribosyltransferase: C3V38_13735.
2) 1-(5-Phospho-D-ribosyl)-ATP => Phosphoribosyl-AMP. 1-(5-Phospho-D-ribosyl)-ATP + H2O <=> Phosphoribosyl-AMP + Diphosphate (R04035, EC 3.6.1.31). Catalysed by phosphoribosyl-ATP pyrophosphohydrolase: C3V38_13740.
3) Phosphoribosyl-AMP => 5-(5-Phospho-D-ribosylaminoformimino)-1-(5-phosphoribosyl)-imidazole-4-carboxamide. Phosphoribosyl-AMP + H2O <=> 5-(5-Phospho-D-ribosylaminoformimino)-1-(5-phosphoribosyl)-imidazole-4-carboxamide (R04037, EC 3.5.4.19). Catalysed by phosphoribosyl-AMP cyclohydrolase: C3V38_12600.
4) 5-(5-Phospho-D-ribosylaminoformimino)-1-(5-phosphoribosyl)-imidazole-4-carboxamide <=> N-(5'-Phospho-D-1'-ribulosylformimino)-5-amino-1-(5''-phospho-D-ribosyl)-4-imidazolecarboxamide (R04640, EC 5.3.1.16). Catalysed by phosphoribosyl isomerase A: C3V38_12585.
5) N-(5'-Phospho-D-1'-ribulosylformimino)-5-amino-1-(5''-phospho-D-ribosyl)-4-imidazolecarboxamide => D-erythro-1-(Imidazol-4-yl)glycerol 3-phosphate. N-(5'-Phospho-D-1'-ribulosylformimino)-5-amino-1-(5''-phospho-D-ribosyl)-4-imidazolecarboxamide + L-Glutamine <=> D-erythro-1-(Imidazol-4-yl)glycerol 3-phosphate + 1-(5'-Phosphoribosyl)-5-amino-4-imidazolecarboxamide + L-Glutamate (R04558, EC 4.3.2.10). Catalysed by imidazole glycerol-phosphate synthase subunit HisF: C3V38_12595; imidazole glycerol-phosphate synthase subunit HisH: C3V38_12575.
6) D-erythro-1-(Imidazol-4-yl)glycerol 3-phosphate => 3-(Imidazol-4-yl)-2-oxopropyl phosphate. D-erythro-1-(Imidazol-4-yl)glycerol 3-phosphate <=> 3-(Imidazol-4-yl)-2-oxopropyl phosphate + H2O (R03457, EC 4.2.1.19). Catalysed by imidazoleglycerol-phosphate dehydratase: C3V38_12565.
7) 3-(Imidazol-4-yl)-2-oxopropyl phosphate => L-Histidinol phosphate. L-Histidinol phosphate + 2-Oxoglutarate <=> 3-(Imidazol-4-yl)-2-oxopropyl phosphate + L-Glutamate (R03243, EC 2.6.1.9). Catalysed by histidinol-phosphate aminotransferase: C3V38_07850, C3V38_11805, C3V38_12560.
8) L-Histidinol phosphate => L-Histidinol. Reaction R03013. No gene is listed for this step.
9) L-Histidinol => L-Histidinal. L-Histidinol + NAD+ <=> L-Histidinal + NADH + H+ (R03012, EC 1.1.1.23). Catalysed by histidinol dehydrogenase: hisD (C3V38_12555).
10) L-Histidinal => L-Histidine. L-Histidinal + H2O + NAD+ <=> L-Histidine + NADH + H+ (R01163, EC 1.1.1.23). Catalysed by histidinol dehydrogenase: hisD.

Shikimate pathway, phosphoenolpyruvate + erythrose-4P => chorismate (module M00022, partly present)
1) Phosphoenolpyruvate + D-Erythrose 4-phosphate => 2-Dehydro-3-deoxy-D-arabino-heptonate 7-phosphate. Phosphoenolpyruvate + D-Erythrose 4-phosphate + H2O <=> 2-Dehydro-3-deoxy-D-arabino-heptonate 7-phosphate + Orthophosphate (R01826, EC 2.5.1.54). Catalysed by 3-deoxy-7-phosphoheptulonate synthase: C3V38_00430, C3V38_12080.
2) 2-Dehydro-3-deoxy-D-arabino-heptonate 7-phosphate => 3-Dehydroquinate. 2-Dehydro-3-deoxy-D-arabino-heptonate 7-phosphate <=> 3-Dehydroquinate + Orthophosphate (R03083, EC 4.2.3.4). Catalysed by 3-dehydroquinate synthase: C3V38_14260.
3) 3-Dehydroquinate => 3-Dehydroshikimate. 3-Dehydroquinate <=> 3-Dehydroshikimate + H2O (R03084, EC 4.2.1.10). Catalysed by 3-dehydroquinate dehydratase I: aroD (C3V38_04645).
4) 3-Dehydroshikimate => Shikimate. Reaction R02413. No gene is listed for this step.
5) Shikimate => Shikimate 3-phosphate. ATP + Shikimate <=> ADP + Shikimate 3-phosphate (R02412, EC 2.7.1.71). Catalysed by shikimate kinase: C3V38_14265.
6) Shikimate 3-phosphate => 5-O-(1-Carboxyvinyl)-3-phosphoshikimate. Phosphoenolpyruvate + Shikimate 3-phosphate <=> Orthophosphate + 5-O-(1-Carboxyvinyl)-3-phosphoshikimate (R03460, EC 2.5.1.19). Catalysed by 3-phosphoshikimate 1-carboxyvinyltransferase: aroA (C3V38_10745).
7) 5-O-(1-Carboxyvinyl)-3-phosphoshikimate => Chorismate. 5-O-(1-Carboxyvinyl)-3-phosphoshikimate <=> Chorismate + Orthophosphate (R01714, EC 4.2.3.5). Catalysed by chorismate synthase: C3V38_14270.

Tryptophan biosynthesis, chorismate => tryptophan (module M00023, partly present)
1) Chorismate => Anthranilate. Chorismate + Ammonia <=> Anthranilate + Pyruvate + H2O (R00985, EC 4.1.3.27). Catalysed by anthranilate synthase component I: C3V38_12610. Alternatively: Chorismate + L-Glutamine <=> Anthranilate + Pyruvate + L-Glutamate (R00986, EC 4.1.3.27). Catalysed by anthranilate synthase component I: C3V38_12610.
2) Anthranilate => N-(5-Phospho-D-ribosyl)anthranilate. N-(5-Phospho-D-ribosyl)anthranilate + Diphosphate <=> Anthranilate + 5-Phospho-alpha-D-ribose 1-diphosphate (R01073, EC 2.4.2.18). Catalysed by anthranilate phosphoribosyltransferase: trpD (C3V38_12025).
3) N-(5-Phospho-D-ribosyl)anthranilate <=> 1-(2-Carboxyphenylamino)-1-deoxy-D-ribulose 5-phosphate (R03509, EC 5.3.1.24). Catalysed by phosphoribosyl isomerase A: C3V38_12585.
4) 1-(2-Carboxyphenylamino)-1-deoxy-D-ribulose 5-phosphate => Indoleglycerol phosphate. 1-(2-Carboxyphenylamino)-1-deoxy-D-ribulose 5-phosphate <=> Indoleglycerol phosphate + CO2 + H2O (R03508, EC 4.1.1.48). Catalysed by indole-3-glycerol phosphate synthase: C3V38_12620.
5) Indoleglycerol phosphate => L-Tryptophan. L-Serine + Indoleglycerol phosphate <=> L-Tryptophan + D-Glyceraldehyde 3-phosphate + H2O (R02722, EC 4.2.1.20). Catalysed by tryptophan synthase alpha chain: C3V38_12630; tryptophan synthase beta chain: trpB (C3V38_12625); tryptophan synthase beta chain: C3V38_06570.

Phenylalanine biosynthesis, chorismate => phenylpyruvate => phenylalanine (module M00024, partly present)
1) Chorismate <=> Prephenate (R01715, EC 5.4.99.5). Catalysed by chorismate mutase: C3V38_01280.
2) Prephenate => Phenylpyruvate. Prephenate <=> Phenylpyruvate + H2O + CO2 (R01373, EC 4.2.1.51). Catalysed by prephenate dehydratase: C3V38_07560.
3) Phenylpyruvate => L-Phenylalanine. L-Phenylalanine + 2-Oxoglutarate <=> Phenylpyruvate + L-Glutamate (R00694, EC 2.6.1.9). Catalysed by histidinol-phosphate aminotransferase: C3V38_07850, C3V38_11805, C3V38_12560.

Tyrosine biosynthesis, chorismate => HPP => tyrosine (module M00025, partly present)
1) Chorismate => Prephenate. Reaction R01715 (C3V38_01280), as in step 1 of module M00024.
2) Prephenate => 3-(4-Hydroxyphenyl)pyruvate. Prephenate + NAD+ <=> 3-(4-Hydroxyphenyl)pyruvate + CO2 + NADH + H+ (R01728, EC 1.3.1.12). Catalysed by prephenate dehydrogenase: C3V38_08045.
3) 3-(4-Hydroxyphenyl)pyruvate => L-Tyrosine. L-Tyrosine + 2-Oxoglutarate <=> 3-(4-Hydroxyphenyl)pyruvate + L-Glutamate (R00734, EC 2.6.1.9). Catalysed by histidinol-phosphate aminotransferase: C3V38_07850, C3V38_11805, C3V38_12560.

Isoleucine biosynthesis, pyruvate => 2-oxobutanoate (module M00535, partly present)
1) Pyruvate => (R)-2-Methylmalate. Reaction R07399. No gene is listed for this step.
2) (R)-2-Methylmalate => 2-Methylmaleate. (R)-2-Methylmalate <=> 2-Methylmaleate + H2O (R03896, EC 4.2.1.35). Catalysed by 3-isopropylmalate/(R)-2-methylmalate dehydratase large subunit: leuC (C3V38_15210); 3-isopropylmalate/(R)-2-methylmalate dehydratase small subunit: leuD (C3V38_15205).
3) 2-Methylmaleate => D-erythro-3-Methylmalate. 2-Methylmaleate + H2O <=> D-erythro-3-Methylmalate (R03898, EC 4.2.1.35). Catalysed by 3-isopropylmalate/(R)-2-methylmalate dehydratase large subunit: leuC; 3-isopropylmalate/(R)-2-methylmalate dehydratase small subunit: leuD.
4) D-erythro-3-Methylmalate => 2-Oxobutanoate. 2-Oxobutanoate + CO2 + NADH + H+ <=> D-erythro-3-Methylmalate + NAD+ (R00994, EC 1.1.1.85). Catalysed by 3-isopropylmalate dehydrogenase: C3V38_15280.

Formaldehyde assimilation, ribulose monophosphate pathway (module M00345, partly present)
1) D-Ribulose 5-phosphate + Formaldehyde <=> D-arabino-Hex-3-ulose 6-phosphate. Reaction R05338. No gene is listed for this step.
2) D-arabino-Hex-3-ulose 6-phosphate <=> D-Fructose 6-phosphate. Reaction R05339. No gene is listed for this step.
3) D-Fructose 6-phosphate <=> D-Fructose 1,6-bisphosphate. ATP + D-Fructose 6-phosphate <=> ADP + D-Fructose 1,6-bisphosphate (R00756, EC 2.7.1.11). Catalysed by ATP-dependent phosphofructokinase / diphosphate-dependent phosphofructokinase: C3V38_15360.
4) D-Fructose 1,6-bisphosphate <=> D-Glyceraldehyde 3-phosphate. D-Fructose 1,6-bisphosphate <=> Glycerone phosphate + D-Glyceraldehyde 3-phosphate (R01068, EC 4.1.2.13). Catalysed by fructose-bisphosphate aldolase, class II: C3V38_03695.

Further reactions
  L-Threonine => 2-Oxobutanoate. L-Threonine <=> 2-Oxobutanoate + Ammonia (R00996, EC 4.3.1.19). Catalysed by threonine dehydratase: C3V38_12285.
  L-Methionine => S-Adenosyl-L-methionine. Orthophosphate + Diphosphate + S-Adenosyl-L-methionine <=> ATP + L-Methionine + H2O (R00177, EC 2.5.1.6). Catalysed by S-adenosylmethionine synthetase: C3V38_14185.
  S-Adenosyl-L-homocysteine => S-Ribosyl-L-homocysteine. S-Adenosyl-L-homocysteine + H2O <=> S-Ribosyl-L-homocysteine + Adenine (R00194, EC 3.2.2.9). Catalysed by adenosylhomocysteine nucleosidase: C3V38_07160.
  L-Arogenate => L-Phenylalanine. L-Arogenate <=> L-Phenylalanine + H2O + CO2 (R00691, EC 4.2.1.51). Catalysed by prephenate dehydratase: C3V38_07560.
  D-Ribose 5-phosphate => 5-Phospho-alpha-D-ribose 1-diphosphate. ATP + D-Ribose 5-phosphate <=> AMP + 5-Phospho-alpha-D-ribose 1-diphosphate (R01049, EC 2.7.6.1). Catalysed by ribose-phosphate pyrophosphokinase: C3V38_00865.
  L-Aspartate 4-semialdehyde => L-2,4-Diaminobutanoate. L-Glutamate + L-Aspartate 4-semialdehyde <=> 2-Oxoglutarate + L-2,4-Diaminobutanoate (R06977, EC 2.6.1.76). Catalysed by diaminobutyrate-2-oxoglutarate transaminase: ectB (C3V38_04370).
  3-Methyl-2-oxobutanoic acid => alpha-Isopropylmalate. alpha-Isopropylmalate + CoA <=> Acetyl-CoA + 3-Methyl-2-oxobutanoic acid + H2O (R01213, EC 2.3.3.13). Catalysed by 2-isopropylmalate synthase: leuA (C3V38_08170).
  alpha-Isopropylmalate => (2R,3S)-3-Isopropylmalate. (2R,3S)-3-Isopropylmalate <=> alpha-Isopropylmalate (R10170, EC 4.2.1.33). Catalysed by 3-isopropylmalate/(R)-2-methylmalate dehydratase large subunit: leuC; 3-isopropylmalate/(R)-2-methylmalate dehydratase small subunit: leuD.
  (2R,3S)-3-Isopropylmalate => 4-Methyl-2-oxopentanoate. (2R,3S)-3-Isopropylmalate + NAD+ <=> 4-Methyl-2-oxopentanoate + CO2 + NADH + H+ (R10052, EC 1.1.1.85). Catalysed by 3-isopropylmalate dehydrogenase: C3V38_15280.
  L-Aspartate => L-Asparagine. ATP + L-Aspartate + L-Glutamine + H2O <=> AMP + Diphosphate + L-Asparagine + L-Glutamate (R00578, EC 6.3.5.4). Catalysed by asparagine synthase (glutamine-hydrolysing): asnB (C3V38_11965).
  L-Glutamate => L-Glutamine. ATP + L-Glutamate + Ammonia <=> ADP + Orthophosphate + L-Glutamine (R00253, EC 6.3.1.2). Catalysed by glutamine synthetase: C3V38_08310, glnA (C3V38_11855), glnA (C3V38_11890).
  L-Glutamine => L-Glutamate. 2 L-Glutamate + NADP+ <=> L-Glutamine + 2-Oxoglutarate + NADPH + H+ (R00114, EC 1.4.1.13). Catalysed by glutamate synthase (NADPH) large chain: C3V38_07385; glutamate synthase (NADPH) small chain: gltD (C3V38_07390).
  Glycine <=> L-Serine. 5,10-Methylenetetrahydrofolate + Glycine + H2O <=> Tetrahydrofolate + L-Serine (R00945, EC 2.1.2.1). Catalysed by glycine hydroxymethyltransferase: C3V38_00405.
  L-Serine => Pyruvate. L-Serine <=> Pyruvate + Ammonia (R00220, EC 4.3.1.19). Catalysed by threonine dehydratase: C3V38_12285.
  2-Oxoglutarate <=> L-Glutamate. L-Alanine + 2-Oxoglutarate <=> Pyruvate + L-Glutamate (R00258, EC 2.6.1.2). Catalysed by alanine-synthesizing transaminase: C3V38_03880, C3V38_05420.
  (S)-1-Pyrroline-5-carboxylate => L-Proline. L-Proline + NAD+ <=> (S)-1-Pyrroline-5-carboxylate + NADH + H+ (R01248, EC 1.5.1.2). Catalysed by pyrroline-5-carboxylate reductase: proC.
  O-Phospho-L-serine => L-Cysteine. O-Phospho-L-serine + Hydrogen sulfide <=> L-Cysteine + Orthophosphate (R07274, EC 2.5.1.47). Catalysed by cysteine synthase: cysK.
  L-Histidinol => L-Histidine. L-Histidinol + 2 NAD+ + H2O <=> L-Histidine + 2 NADH + 2 H+ (R01158, EC 1.1.1.23). Catalysed by histidinol dehydrogenase: hisD.
  L-Leucine <=> 4-Methyl-2-oxopentanoate. L-Leucine + 2-Oxoglutarate <=> 4-Methyl-2-oxopentanoate + L-Glutamate (R01090, EC 2.6.1.42). Catalysed by branched-chain amino acid aminotransferase: C3V38_11935.

Modules complete in this genome
  Valine/isoleucine biosynthesis, pyruvate => valine / 2-oxobutanoate => isoleucine (M00019)
  Serine biosynthesis, glycerate-3P => serine (M00020)
  Cysteine biosynthesis, serine => cysteine (M00021)
  Ornithine biosynthesis, glutamate => ornithine (M00028)
  Ectoine biosynthesis, aspartate => ectoine (M00033)
  Citrate cycle, first carbon oxidation, oxaloacetate => 2-oxoglutarate (M00010)
  Glycolysis, core module involving three-carbon compounds (M00002)
  PRPP biosynthesis, ribose-5P => PRPP (M00005)
  Pentose phosphate pathway, non-oxidative phase, fructose-6P => ribose-5P (M00007)
  Proline biosynthesis, glutamate => proline (M00015)
  Lysine biosynthesis, succinyl-DAP pathway, aspartate => lysine (M00016)
  Threonine biosynthesis, aspartate => homoserine => threonine (M00018)
  Isoleucine biosynthesis, threonine => 2-oxobutanoate => isoleucine (M00570)
  Leucine biosynthesis, 2-oxoisovalerate => 2-oxoisocaproate (M00432)
  Arginine biosynthesis, ornithine => arginine (M00844)
